Reactions with no subsystem in an organism or community that the file does not name
Subsystem of SRR9205896.asm1 (Gibbons-Lab/2021_microbiome_course_data), a genome-scale metabolic model of an organism or community that the file does not name. It holds 45 reactions and 34 genes.

1. Aryl alcohol dehydrogenase
   NADH + Phenylacetaldehyde <-> NAD+ + Phenylethyl alcohol  (cytosol)
   Genes: k141_103_116

2. Phosphoadenylyl selenate reductase  thioredoxin
   3'-Phosphoadenylylselenate + Reduced thioredoxin -> 2 H+ + Adenosine 3',5'-bisphosphate + Selenite + Oxidized thioredoxin  (cytosol)
   Genes: k141_110_45 or k141_91_129

3. Phosphomethylpyrimidine synthase
   5-amino-1-(5-phospho-D-ribosyl)imidazole + S-Adenosyl-L-methionine -> 4-Amino-2-methyl-5-phosphomethylpyrimidine + Carbon monoxide + 5'-Deoxyadenosine + Formate + H+ + L-Methionine  (cytosol)
   Genes: k141_70_160

4. 4-amino-5-hydroxymethyl-2-methylpyrimidine 5-phosphotransferase (ATP)
   4-Amino-2-methyl-5-phosphomethylpyrimidine + ATP -> 2-Methyl-4-amino-5-hydroxymethylpyrimidine diphosphate + ADP + H+  (cytosol)

5. Biomass reaction
   0.000223 10-Formyltetrahydrofolate + 0.513689 L-Alanine + 0.000223 S-Adenosyl-L-methionine + 0.295792 L-Arginine + 0.241055 L-Asparagine + 0.241055 L-Aspartate + 54.1248 ATP + 0.005205 Calcium + 0.005205 Chloride + 0.000576 CoA + 0.0001 Co2+ + 0.133508 CTP + 0.000709 Copper + 0.09158 L-Cysteine + 0.026166 DATP + 0.027017 DCTP + 0.027017 DGTP + 0.026166 DTTP + 0.000223 FAD + 0.006715 Fe2+ + 0.007808 Iron (Fe3+) + 0.26316 L-Glutamine + 0.26316 L-Glutamate + 0.612638 Glycine + 0.215096 GTP + 48.6015 H2O + 0.094738 L-Histidine + 0.290529 L-Isoleucine + 0.195193 Potassium + 0.450531 L-Leucine + 0.343161 L-Lysine + 0.153686 L-Methionine + 0.008675 Magnesium + 0.000223 5,10-Methylenetetrahydrofolate + 0.000691 Manganese + 0.0001 Menaquinol 8 + 0.001831 NAD+ + 0.000447 NADP+ + 0.185265 L-Phenylalanine + 0.221055 L-Proline + 0.000223 Pyridoxal 5'-phosphate + 0.000223 Riboflavin C17H20N4O6 + 0.215792 L-Serine + 0.004338 Sulfate + 0.000223 5,6,7,8-Tetrahydrofolate + 0.000223 Thiamine diphosphate + 0.253687 L-Threonine + 0.056843 L-Tryptophan + 0.137896 L-Tyrosine + 0.1 Undecaprenyl-diphospho-N-acetylmuramoyl-(N-acetylglucosamine)-L-ala-D-glu-meso-2,6-diaminopimeloyl-D-ala-D-ala + 0.144104 UTP + 0.423162 L-Valine + 0.000341 Zinc -> 53.95 ADP + 53.95 H+ + 53.9457 Phosphate + 0.773903 Diphosphate  (cytosol)

6. Anthranilate synthase (NH3)
   Chorismate + Ammonia -> Anthranilate + H2O + Pyruvate  (cytosol)
   Genes: k141_43_46 and k141_43_47

7. Pyruvate acetaldehydetransferase (decarboxylating)
   2 H+ + Pyruvate + Thiamine diphosphate -> 2-(alpha-Hydroxyethyl)thiamine diphosphate + CO2  (cytosol)
   Genes: k141_144_242 and k141_45_42

8. 2-aceto-2-hydroxybutanoate synthase
   2-(alpha-Hydroxyethyl)thiamine diphosphate + 2-Oxobutanoate -> (S)-2-Aceto-2-hydroxybutanoate + H+ + Thiamine diphosphate  (cytosol)
   Genes: k141_144_242 and k141_45_42

9. PDC
   2-(alpha-Hydroxyethyl)thiamine diphosphate <-> Acetaldehyde + Thiamine diphosphate  (cytosol)

10. Acetolactate synthase
   2-(alpha-Hydroxyethyl)thiamine diphosphate + Pyruvate -> (S)-2-Acetolactate + H+ + Thiamine diphosphate  (cytosol)
   Genes: k141_144_242 and k141_45_42

11. L-alanine dehydrogenase
   2 H+ + NADH + Ammonia + Pyruvate -> L-Alanine + H2O + NAD+  (cytosol)
   Genes: k141_134_43

12. L-aspartate oxidase (deaminating; oxaloacetate)
   L-Aspartate + H2O + O2 -> Hydrogen peroxide + H+ + Ammonia + Oxaloacetate  (cytosol)
   Genes: k141_71_20

13. Catalase  periplasm
   2 Hydrogen peroxide -> 2 H2O + O2  (periplasm)
   Genes: k141_144_11

14. CTP synthase (NH3)
   ATP + Ammonia + UTP -> ADP + CTP + H+ + Phosphate  (cytosol)
   Genes: k141_47_66

15. FGFT
   N2-Formyl-N1-(5-phospho-D-ribosyl)glycinamide + 2 H+ + 5,6,7,8-Tetrahydrofolate -> N1-(5-Phospho-D-ribosyl)glycinamide + H2O + 5,10-Methenyltetrahydrofolate  (cytosol)
   Genes: k141_108_58 or k141_70_103

16. Flavodoxin reductase (NADPH), EC 1.19.1.1
   Flavodoxin (oxidized) - obsolete + H+ + NADPH -> Flavodoxin (reduced) - obsolete + NADP+  (cytosol)
   Genes: k141_34_31 or k141_43_31

17. Aldose 1 epimerase
   D-Galactose <-> Alpha D galactose  (cytosol)
   Genes: k141_49_14

18. Galactokinase
   Alpha D galactose + ATP -> ADP + Alpha-D-Galactose 1-phosphate + H+  (cytosol)
   Genes: k141_49_12

19. Glutamine synthetase
   ATP + L-Glutamate + Ammonia -> ADP + L-Glutamine + Phosphate  (cytosol)
   Genes: k141_148_247 or k141_47_7

20. Glutamyl tRNA synthetase
   ATP + L-Glutamate + TRNA (Glu) -> AMP + L-Glutamyl-tRNA(Glu) + Diphosphate  (cytosol)
   Genes: k141_137_15

21. Histidinol dehydrogenase
   L-Histidinol + NAD+ -> 2 H+ + L-Histidinal + NADH  (cytosol)
   Genes: k141_110_63

22. Histidinal dehydrogenase
   H2O + L-Histidinal + NAD+ -> H+ + L-Histidine + NADH  (cytosol)
   Genes: k141_110_63

23. Hydroxymethylbilane synthase
   H2O + 4 Porphobilinogen -> 4 H+ + Hydroxymethylbilane + 4 Ammonia  (cytosol)

24. 2C-methyl-D-erythritol 2,4 cyclodiphosphate dehydratase (FRDX)
   2-C-methyl-D-erythritol 2,4-cyclodiphosphate + 2 Reduced ferredoxin + H+ -> 2 Oxidized ferredoxin + 1-hydroxy-2-methyl-2-(E)-butenyl 4-diphosphate + H2O  (cytosol)
   Genes: k141_35_2

25. NADH peroxidase, EC 1.11.1.1
   Hydrogen peroxide + H+ + NADH -> 2 H2O + NAD+  (cytosol)
   Genes: k141_107_7 or (k141_131_52 and k141_131_53)

26. NADH oxidase, EC 1.6.3.1, 1.6.3.3
   H+ + NADH + O2 -> Hydrogen peroxide + NAD+  (cytosol)
   Genes: k141_107_7

27. Naphthoate synthase a
   H+ + O-Succinylbenzoyl-CoA -> 1,4-Dihydroxy-2-naphthoyl-CoA + H2O  (cytosol)
   Genes: k141_95_22

28. Naphthoate synthase b
   1,4-Dihydroxy-2-naphthoyl-CoA + H2O -> CoA + 1,4-Dihydroxy-2-naphthoate + H+  (cytosol)

29. Pyrodoxine-5-phosphate synthase a
   NAD+ + O-Phospho-4-hydroxy-L-threonine -> 2-Amino-3-oxo-4-phosphonooxybutyrate + H+ + NADH  (cytosol)
   Genes: k141_129_88

30. Pyrodoxine-5-phosphate synthase b
   2-Amino-3-oxo-4-phosphonooxybutyrate + H+ -> 3-Amino-2-oxopropyl phosphate + CO2  (cytosol)

31. Pyrodoxine-5-phosphate synthase c
   3-Amino-2-oxopropyl phosphate + 1-deoxy-D-xylulose 5-phosphate <-> 2 H2O + H+ + Pyridoxine 5'-phosphate + Phosphate  (cytosol)
   Genes: k141_69_38

32. Prenyl transferase
   Farnesyl diphosphate + 4 Isopentenyl diphosphate -> All-trans-Heptaprenyl diphosphate + 4 Diphosphate  (cytosol)
   Genes: k141_37_6

33. Tryptophan synthase
   C'-(3-Indolyl)-glycerol 3-phosphate -> Glyceraldehyde 3-phosphate + Indole  (cytosol)
   Genes: k141_43_42 and k141_43_48

34. Tryptophan synthase
   Indole + L-Serine <-> H2O + L-Tryptophan  (cytosol)
   Genes: k141_43_42 and k141_43_48

35. Aromatic amino acid aminotransferase phenylalanine
   Indolepyruvate + L-Phenylalanine <-> Phenylpyruvate + L-Tryptophan  (cytosol)
   Genes: k141_64_11

36. Aromatic amino acid aminotransferase phenylalanine
   4-Methyl-2-oxopentanoate + L-Phenylalanine <-> L-Leucine + Phenylpyruvate  (cytosol)
   Genes: k141_64_11

37. Aromatic amino acid aminotransferase tryptophan
   4-Methyl-2-oxopentanoate + L-Tryptophan <-> Indolepyruvate + L-Leucine  (cytosol)
   Genes: k141_64_11

38. Aromatic amino acid aminotransferase tryptophan
   (S)-3-Methyl-2-oxopentanoate + L-Tryptophan <-> L-Isoleucine + Indolepyruvate  (cytosol)
   Genes: k141_64_11

39. Aromatic amino acid aminotransferase phenylalanine
   (S)-3-Methyl-2-oxopentanoate + L-Phenylalanine <-> L-Isoleucine + Phenylpyruvate  (cytosol)
   Genes: k141_64_11

40. Aromatic amino acid aminotransferase tyrosine
   (S)-3-Methyl-2-oxopentanoate + L-Tyrosine <-> 3-(4-Hydroxyphenyl)pyruvate + L-Isoleucine  (cytosol)
   Genes: k141_64_11

41. Aromatic amino acid aminotransferase tyrosine
   4-Methyl-2-oxopentanoate + L-Tyrosine <-> 3-(4-Hydroxyphenyl)pyruvate + L-Leucine  (cytosol)
   Genes: k141_64_11

42. Aromatic amino acid aminotransferase tyrosine
   Phenylpyruvate + L-Tyrosine <-> 3-(4-Hydroxyphenyl)pyruvate + L-Phenylalanine  (cytosol)
   Genes: k141_64_11

43. Aromatic amino acid aminotransferase tyrosine
   Indolepyruvate + L-Tyrosine <-> 3-(4-Hydroxyphenyl)pyruvate + L-Tryptophan  (cytosol)
   Genes: k141_64_11

44. Glycine oxidoreductase (NADH)
   Glyoxylate + 2 H+ + NADH + Ammonia -> Glycine + H2O + NAD+  (cytosol)
   Genes: k141_134_43

45. Glycine oxidase
   Glycine + H2O + O2 -> Glyoxylate + Hydrogen peroxide + H+ + Ammonia  (cytosol)
   Genes: k141_70_159